Transport in Prevotella copri DSM 18205
Subsystem of EMBL GEMs Prevotella copri DSM 18205, a genome-scale metabolic model of Prevotella copri DSM 18205. It holds 49 reactions and 32 genes.
The model file names no subsystems; reactions are grouped by the subsystem or pathway that their identifiers have in BiGG, VMH, KEGG or MetaCyc, so a group may be only a fragment of its pathway.

1. L arabinitol transport via passive diffusion
   L Arabinitol [extracellular space] ⇌ L Arabinitol [cytosol]

2. N-Acetyl-D-glucosamine transport via PEP:Pyr PTS
   Phosphoenolpyruvate [cytosol] + N-Acetyl-D-glucosamine [extracellular space] → N-Acetyl-D-glucosamine 6-phosphate [cytosol] + Pyruvate [cytosol]

3. Adenosine transport in via proton symport
   Adenosine [extracellular space] + H+ [extracellular space] → Adenosine [cytosol] + H+ [cytosol]
   Genes: LK433_RS11540 [WP_006847004_1]

4. L-arabinose transport via proton symport
   L-Arabinose [extracellular space] + H+ [extracellular space] ⇌ L-Arabinose [cytosol] + H+ [cytosol]
   Genes: LK433_RS11775 [WP_006846367_1]

5. Calcium efflux  via ABC system, EC 3.6.3, 3.6.3.8
   ATP [cytosol] + Calcium [cytosol] + H2O [cytosol] → ADP [cytosol] + H+ [cytosol] + Phosphate [cytosol] + Calcium [extracellular space]
   Genes: LK433_RS01660 [WP_006849208_1]

6. Cadmium transport out via ABC system, EC 3.6.3.46
   ATP [cytosol] + Cadmium [cytosol] + H2O [cytosol] → ADP [cytosol] + H+ [cytosol] + Phosphate [cytosol] + Cadmium [extracellular space]
   Genes: WP_082231274.1

7. Copper export via ATPase, EC 3.6.3.4
   ATP [cytosol] + Cu2+ [cytosol] + H2O [cytosol] → ADP [cytosol] + H+ [cytosol] + Phosphate [cytosol] + Cu2+ [extracellular space]
   Genes: LK433_RS05470 [WP_040553987_1]

8. Cys Gly transport in via symport
   Cys-Gly [extracellular space] + H+ [extracellular space] → Cys-Gly [cytosol] + H+ [cytosol]

9. Cytidine transport in via proton symport
   Cytidine [extracellular space] + H+ [extracellular space] → Cytidine [cytosol] + H+ [cytosol]
   Genes: LK433_RS11540 [WP_006847004_1]

10. D-alanine transport via proton symport
   D-Alanine [extracellular space] + H+ [extracellular space] ⇌ D-Alanine [cytosol] + H+ [cytosol]
   Genes: LK433_RS12585 [WP_006847711_1]

11. Dodecanoate transport via proton symport
   Dodecanoate (n-C12:0) [periplasm] + H+ [periplasm] → Dodecanoate (n-C12:0) [cytosol] + H+ [cytosol]
   Genes: WP_006847991.1

12. D-serine transport via proton symport
   H+ [extracellular space] + D-Serine [extracellular space] ⇌ H+ [cytosol] + D-Serine [cytosol]
   Genes: LK433_RS12585 [WP_006847711_1]

13. Iron (II) transport via ABC system
   ATP [cytosol] + H2O [cytosol] + Fe2+ [extracellular space] → ADP [cytosol] + Fe2+ [cytosol] + H+ [cytosol] + Phosphate [cytosol]
   Genes: feoB [WP_006846419_1] or era [WP_006848354_1]

14. D galactose transport in via proton symport
   D-Galactose [extracellular space] + H+ [extracellular space] → D-Galactose [cytosol] + H+ [cytosol]
   Genes: LK433_RS00345 [WP_006848805_1]

15. Galactitol transport via PEP:Pyr PTS
   Phosphoenolpyruvate [cytosol] + Galactitol [extracellular space] → Galactitol 1-phosphate [cytosol] + Pyruvate [cytosol]

16. D-galacturonate transport via proton symport, reversible
   D-Galacturonate [extracellular space] + H+ [extracellular space] ⇌ D-Galacturonate [cytosol] + H+ [cytosol]
   Genes: LK433_RS13115 [WP_006847832_1]

17. D-glucuronate transport via proton symport, reversible
   D-Glucuronate [extracellular space] + H+ [extracellular space] ⇌ D-Glucuronate [cytosol] + H+ [cytosol]
   Genes: LK433_RS13115 [WP_006847832_1]

18. L-glutamate transport via ABC system, EC 3.6.3.21
   ATP [cytosol] + H2O [cytosol] + L-Glutamate [extracellular space] → ADP [cytosol] + L-Glutamate [cytosol] + H+ [cytosol] + Phosphate [cytosol]
   Genes: LK433_RS07810 [WP_006848729_1] and WP_006848730.1

19. L glutamate transport via proton symport  reversible
   L-Glutamate [extracellular space] + H+ [extracellular space] ⇌ L-Glutamate [cytosol] + H+ [cytosol]
   Genes: WP_006848293.1

20. Glucan transport via ATP transporter
   ATP [cytosol] + H2O [cytosol] + Beta-1,3/1,4-glucan (Barley, n=6, Glc beta1->3,4 Glc) [extracellular space] → ADP [cytosol] + H+ [cytosol] + Phosphate [cytosol] + Beta-1,3/1,4-glucan (Barley, n=6, Glc beta1->3,4 Glc) [cytosol]

21. Glucan transport via ATP transporter
   ATP [cytosol] + H2O [cytosol] + Beta-1,3/1,4-glucan (Barley, n=4, Glc beta1->3,4 Glc) [extracellular space] → ADP [cytosol] + H+ [cytosol] + Phosphate [cytosol] + Beta-1,3/1,4-glucan (Barley, n=4, Glc beta1->3,4 Glc) [cytosol]

22. Hexadecanoate transport via proton symport
   H+ [periplasm] + Hexadecanoate (n-C16:0) [periplasm] → H+ [cytosol] + Hexadecanoate (n-C16:0) [cytosol]
   Genes: WP_006847176.1

23. Ydroxyphenylacetate transport in via proton symporter
   H+ [extracellular space] + 4-Hydroxyphenylacetate [extracellular space] ⇌ H+ [cytosol] + 4-Hydroxyphenylacetate [cytosol]

24. Inosine transport in via proton symport
   H+ [extracellular space] + Inosine [extracellular space] → H+ [cytosol] + Inosine [cytosol]
   Genes: LK433_RS11540 [WP_006847004_1]

25. Inositol transport in via proton symport
   H+ [extracellular space] + Myo-Inositol [extracellular space] ⇌ H+ [cytosol] + Myo-Inositol [cytosol]

26. Laminoribiose transport via ABC-transporter
   ATP [cytosol] + H2O [cytosol] + Laminaribiose [extracellular space] → ADP [cytosol] + H+ [cytosol] + Phosphate [cytosol] + Laminaribiose [cytosol]

27. Malate HNa lactate antiporter
   L-Lactate [cytosol] + Sodium [cytosol] + 2 H+ [extracellular space] + L-Malate [extracellular space] → 2 H+ [cytosol] + L-Malate [cytosol] + L-Lactate [extracellular space] + Sodium [extracellular space]
   Genes: LK433_RS14840 [WP_006848180_1]

28. Maltose transport via ABC system, EC 3.6.3.19
   ATP [cytosol] + H2O [cytosol] + Maltose [extracellular space] → ADP [cytosol] + H+ [cytosol] + Maltose [cytosol] + Phosphate [cytosol]

29. Maltotriose transport via ABC system, EC 3.6.3
   ATP [cytosol] + H2O [cytosol] + Maltotriose [extracellular space] → ADP [cytosol] + H+ [cytosol] + Maltotriose [cytosol] + Phosphate [cytosol]

30. Magnesium transport via ABC system, EC 3.6.3.2
   ATP [cytosol] + H2O [cytosol] + Magnesium [extracellular space] → ADP [cytosol] + H+ [cytosol] + Magnesium [cytosol] + Phosphate [cytosol]
   Genes: LK433_RS06050 [WP_006847154_1]

31. Manganese transport via ABC system, EC 3.6.3.35
   ATP [cytosol] + H2O [cytosol] + Mn2+ [extracellular space] → ADP [cytosol] + H+ [cytosol] + Mn2+ [cytosol] + Phosphate [cytosol]
   Genes: LK433_RS12690 [WP_006847738_1] and LK433_RS12695 [WP_006847739_1] and LK433_RS13325 [WP_006849050_1]

32. Ammonia ireversible transport (periplasm)
   H+ [periplasm] + Ammonium [periplasm] → H+ [cytosol] + Ammonium [cytosol]
   Genes: LK433_RS05000 [WP_006848365_1]

33. Nickel transport via ABC system, EC 3.6.3.24
   ATP [cytosol] + H2O [cytosol] + Nickel [extracellular space] → ADP [cytosol] + H+ [cytosol] + Nickel [cytosol] + Phosphate [cytosol]

34. O-antigen unit (O5) translocase
   H+ [periplasm] + Undecaprenyl diphosphate galactose-rhamnose-mannose-abequose-acetyl [cytosol] → H+ [cytosol] + Undecaprenyl diphosphate galactose-rhamnose-mannose-abequose-acetyl [periplasm]

35. O-antigen unit (O5) translocase
   Undecaprenyl diphosphate galactose-rhamnose-mannose-abequose-acetyl [periplasm] → Undecaprenyl diphosphate galactose-rhamnose-mannose-abequose-acetyl [extracellular space]

36. Octadecenoate transport via proton symport
   H+ [periplasm] + Octadecenoate (n-C18:1) [periplasm] → H+ [cytosol] + Octadecenoate (n-C18:1) [cytosol]

37. Phosphate transport in/out via three Na+ symporter
   3 Sodium [extracellular space] + Phosphate [extracellular space] → 3 Sodium [cytosol] + Phosphate [cytosol]
   Genes: LK433_RS02580 [WP_040553370_1]

38. Raffinose transport in via proton symport
   H+ [extracellular space] + Raffinose [extracellular space] → H+ [cytosol] + Raffinose [cytosol]

39. Ferredoxin:NAD oxidoreductase ( 2 protons traslocation)
   3 H+ [cytosol] + NAD+ [cytosol] + Ferredoxin (reduced form 4:2) [cytosol] → NADH [cytosol] + 2 H+ [extracellular space] + Ferredoxin (oxidized form 4:2) [cytosol]
   Genes: rsxA [WP_006848658_1] and rsxE [WP_006848659_1] and LK433_RS08630 [WP_006848660_1] and LK433_RS08625 [WP_006848661_1] and rsxC [WP_006848662_1] and LK433_RS08615 [WP_006848663_1]

40. Sulfate transport in via proton symport
   H+ [extracellular space] + Sulfate [extracellular space] → H+ [cytosol] + Sulfate [cytosol]
   Genes: LK433_RS07420 [WP_006847473_1] or LK433_RS07815 [WP_006848728_1]

41. Thymidine transport in via proton symport
   H+ [extracellular space] + Thymidine [extracellular space] → H+ [cytosol] + Thymidine [cytosol]
   Genes: LK433_RS11540 [WP_006847004_1]

42. Trehalose transport via PEP:Pyr PTS, EC 2.7.1.69
   Phosphoenolpyruvate [cytosol] + Trehalose [extracellular space] → Pyruvate [cytosol] + Alpha,alpha'-Trehalose 6-phosphate [cytosol]

43. Tetradecanoate transport via proton symport
   H+ [periplasm] + Tetradecanoate (n-C14:0) [periplasm] → H+ [cytosol] + Tetradecanoate (n-C14:0) [cytosol]
   Genes: WP_006847991.1

44. Xanthine transport in via proton symport
   H+ [extracellular space] + Xanthine [extracellular space] → H+ [cytosol] + Xanthine [cytosol]
   Genes: LK433_RS01465 [WP_040553121_1]

45. Xylotriose ABC transport
   ATP [cytosol] + H2O [cytosol] + Xylotriose [extracellular space] → ADP [cytosol] + H+ [cytosol] + Phosphate [cytosol] + Xylotriose [cytosol]

46. Oligo-xylan ABC transport
   ATP [cytosol] + H2O [cytosol] + Xylan (4 backbone units, 1 glcur side chain) [extracellular space] → ADP [cytosol] + H+ [cytosol] + Phosphate [cytosol] + Xylan (4 backbone units, 1 glcur side chain) [cytosol]

47. Xylobiose ABC transport
   ATP [cytosol] + H2O [cytosol] + Xylobiose [extracellular space] → ADP [cytosol] + H+ [cytosol] + Phosphate [cytosol] + Xylobiose [cytosol]

48. D-xylose transport in via proton symport
   H+ [extracellular space] + D-Xylose [extracellular space] → H+ [cytosol] + D-Xylose [cytosol]
   Genes: xylE [WP_006847865_1]

49. Zinc transport via ABC system, EC 3.6.3.5
   ATP [cytosol] + H2O [cytosol] + Zinc [extracellular space] → ADP [cytosol] + H+ [cytosol] + Phosphate [cytosol] + Zinc [cytosol]
   Genes: LK433_RS12690 [WP_006847738_1] and LK433_RS12695 [WP_006847739_1] and LK433_RS13325 [WP_006849050_1]